Phenylalanine, tyrosine and tryptophan biosynthesis in Yersinia pestis (strain D106004)
Subsystem of Path2Models BMID000000140870, a genome-scale metabolic model of Yersinia pestis (strain D106004). It holds 31 reactions and 22 genes.
The model assigns no subsystems; reactions are grouped by the KEGG pathway of their KEGG reaction, so a group may be only a fragment of its pathway. Arrows are two-way because the pipeline did not curate directions.

1. L-serine hydro-lyase [adding 1-C-(indol-3-yl)glycerol 3-phosphate; L-tryptophan and glyceraldehyde-3-phosphate-forming], EC 4.2.1.20
   H2O + D-glyceraldehyde 3-phosphate + L-tryptophan zwitterion <=> L-serine + (1S,2R)-1-C-(indol-3-yl)glycerol 3-phosphate(2-)  (intracellular)
   Genes: YPD4_1937 or YPD4_1938

2. (1S,2R)-1-C-(indol-3-yl)glycerol 3-phosphate D-glyceraldehyde-3-phosphate-lyase, EC 4.1.2.8, 4.2.1.20
   indole + D-glyceraldehyde 3-phosphate <=> (1S,2R)-1-C-(indol-3-yl)glycerol 3-phosphate(2-)  (intracellular)
   Genes: YPD4_1937

3. 1-(2-Carboxyphenylamino)-1-deoxy-D-ribulose-5-phosphate carboxy-lyase(cyclizing), EC 4.1.1.48
   H(+) + 1-(2-carboxylatophenylamino)-1-deoxy-D-ribulose 5-phosphate(3-) <=> CO(2) + H2O + (1S,2R)-1-C-(indol-3-yl)glycerol 3-phosphate(2-)  (intracellular)
   Genes: YPD4_1939

4. prephenate hydro-lyase (decarboxylating; phenylpyruvate-forming), EC 1.3.1.12, 4.2.1.51, 4.2.1.91
   H(+) + prephenate <=> CO(2) + H2O + keto-phenylpyruvate  (intracellular)
   Genes: YPD4_2930 or YPD4_2875

5. L-arogenate hydro-lyase (decarboxylating; L-phenylalanine-forming), EC 4.2.1.51, 4.2.1.91
   H(+) + L-arogenate(1-) <=> CO(2) + H2O + L-phenylalanine  (intracellular)
   Genes: YPD4_2930 or YPD4_2875

6. Prephenate:NAD+ oxidoreductase(decarboxylating), EC 1.3.1.12, 1.3.1.43, 1.3.1.52
   prephenate + NAD(+) <=> NADH(2-) + CO(2) + 3-(4-hydroxyphenyl)pyruvate  (intracellular)
   Genes: YPD4_2876

7. L-tyrosine:2-oxoglutarate aminotransferase, EC 2.6.1.1, 2.6.1.5, 2.6.1.57, 2.6.1.9
   2-oxoglutarate + L-tyrosine zwitterion <=> 3-(4-hydroxyphenyl)pyruvate + L-glutamate  (intracellular)
   Genes: YPD4_1378 or YPD4_0282

8. Prephenate:NADP+ oxidoreductase(decarboxylating), EC 1.3.1.13, 1.3.1.43
   CO(2) + 3-(4-hydroxyphenyl)pyruvate + NADPH <=> NADP(+) + prephenate  (intracellular)
   Genes: YPD4_2876

9. Shikimate:NADP+ 3-oxidoreductase, EC 1.1.1.25, 1.1.1.282
   H(+) + NADPH + 3-Dehydroshikimate <=> NADP(+) + shikimate  (intracellular)
   Genes: YPD4_0213 or YPD4_2120

10. ATP:shikimate 3-phosphotransferase, EC 2.7.1.71
   H(+) + 3-phosphoshikimate + ADP <=> ATP + shikimate  (intracellular)
   Genes: YPD4_0132 or YPD4_2814

11. Shikimate:pyrroloquinoline-quinone 3-oxidoreductase, EC 1.1.5.8, 1.1.99.25
   3-Dehydroshikimate + pyrroloquinoline quinol(3-) <=> pyrroloquinoline quinone + shikimate  (intracellular)
   Genes: YPD4_0213 or YPD4_2120

12. shikimate:NAD+ 3-oxidoreductase, EC 1.1.1.-, 1.1.1.25, 1.1.1.282
   H(+) + NADH(2-) + 3-Dehydroshikimate <=> shikimate + NAD(+)  (intracellular)
   Genes: YPD4_0213 or YPD4_2120

13. L-phenylalanine:NAD+ oxidoreductase (deaminating), EC 1.4.1.20, 1.4.1.9
   H2O + NAD(+) + L-phenylalanine <=> H(+) + NADH(2-) + NH4(+) + keto-phenylpyruvate  (intracellular)
   Genes: YPD4_0282 or YPD4_1378

14. chorismate pyruvate-lyase (amino-accepting; anthranilate-forming), EC 4.1.3.27
   H(+) + anthranilate + H2O + pyruvate <=> NH4(+) + chorismate(2-)  (intracellular)
   Genes: YPD4_1941 or YPD4_1942

15. 5-O-(1-Carboxyvinyl)-3-phosphoshikimate phosphate-lyase (chorismate-forming), EC 4.2.3.5
   chorismate(2-) + phosphate <=> 5-O-(1-carboxylatovinyl)-3-phosphonatoshikimate  (intracellular)
   Genes: YPD4_2538

16. Phosphoenolpyruvate:3-phosphoshikimate 5-O-(1-carboxyvinyl)-transferase, EC 2.5.1.19
   3-phosphoshikimate + phosphoenolpyruvate <=> 5-O-(1-carboxylatovinyl)-3-phosphonatoshikimate + phosphate  (intracellular)
   Genes: YPD4_1234

17. Chorismate pyruvate-lyase (amino-accepting), EC 4.1.3.27
   H(+) + anthranilate + pyruvate + L-glutamate <=> chorismate(2-) + L-glutamine zwitterion  (intracellular)
   Genes: YPD4_1941 or YPD4_1942

18. Chorismate pyruvatemutase, EC 5.4.99.5
   chorismate(2-) <=> prephenate  (intracellular)
   Genes: YPD4_1198 or YPD4_2875 or YPD4_2876

19. L-arogenate:2-oxoglutarate aminotransferase, EC 2.6.1.57, 2.6.1.78
   oxaloacetate + L-arogenate(1-) <=> L-aspartate(1-) + prephenate  (intracellular)
   Genes: YPD4_0282

20. L-arogenate:2-oxoglutarate aminotransferase, EC 2.6.1.79
   2-oxoglutarate + L-arogenate(1-) <=> prephenate + L-glutamate  (intracellular)
   Genes: YPD4_0282

21. L-Phenylalanine:2-oxoglutarate aminotransferase, EC 2.6.1.1, 2.6.1.24, 2.6.1.42, 2.6.1.5, 2.6.1.57, 2.6.1.58, 2.6.1.60, 2.6.1.7, 2.6.1.9
   2-oxoglutarate + L-phenylalanine <=> keto-phenylpyruvate + L-glutamate  (intracellular)
   Genes: YPD4_0282 or YPD4_1378

22. L-Phenylalanine:oxygen oxidoreductase (deaminating), EC 1.4.3.2
   H2O + dioxygen + L-phenylalanine <=> NH4(+) + keto-phenylpyruvate + hydrogen peroxide  (intracellular)
   Genes: YPD4_0282 or YPD4_1378

23. L-Tyrosine:oxygen oxidoreductase (deaminating), EC 1.4.3.2
   H(+) + H2O + dioxygen + L-tyrosine zwitterion <=> H(+) + NH4(+) + 3-(4-hydroxyphenyl)pyruvate + hydrogen peroxide  (intracellular)
   Genes: YPD4_0282 or YPD4_1378

24. L-tyrosine:pyruvate aminotransferase, EC 2.6.1.58
   pyruvate + L-tyrosine zwitterion <=> 3-(4-hydroxyphenyl)pyruvate + L-alanine zwitterion  (intracellular)
   Genes: YPD4_0282 or YPD4_1378

25. L-phenylalanine:pyruvate aminotransferase, EC 2.6.1.58
   pyruvate + L-phenylalanine <=> keto-phenylpyruvate + L-alanine zwitterion  (intracellular)
   Genes: YPD4_0282 or YPD4_1378

26. L-serine hydro-lyase (adding indole; L-tryptophan-forming), EC 4.2.1.122, 4.2.1.20
   H2O + L-tryptophan zwitterion <=> indole + L-serine  (intracellular)
   Genes: YPD4_1938 or YPD4_1937

27. Phosphoenolpyruvate:D-erythrose-4-phosphate C-(1-carboxyvinyl)transferase (phosphate hydrolysing, 2-carboxy-2-oxoethyl-forming), EC 2.5.1.54, 4.1.2.15
   H2O + D-erythrose 4-phosphate(2-) + phosphoenolpyruvate <=> 7-phospho-2-dehydro-3-deoxy-D-arabino-heptonate + phosphate  (intracellular)
   Genes: YPD4_0983 or YPD4_1441

28. 2-Dehydro-3-deoxy-D-arabino-heptonate 7-phosphate phosphate-lyase (cyclyzing), EC 4.2.3.4, 4.6.1.3
   (-)-3-dehydroquinate + phosphate <=> 7-phospho-2-dehydro-3-deoxy-D-arabino-heptonate  (intracellular)
   Genes: YPD4_0133

29. N-(5-Phospho-D-ribosyl)anthranilate:pyrophosphate phosphoribosyl-transferase, EC 2.4.2.18
   anthranilate + 5-phosphoribosyl diphosphate <=> diphosphate(3-) + N-(5-phosphonato-beta-D-ribosyl)anthranilate  (intracellular)
   Genes: YPD4_1940

30. N-(5-Phospho-beta-D-ribosyl)anthranilate ketol-isomerase, EC 5.3.1.24
   N-(5-phosphonato-beta-D-ribosyl)anthranilate <=> 1-(2-carboxylatophenylamino)-1-deoxy-D-ribulose 5-phosphate(3-)  (intracellular)
   Genes: YPD4_1939

31. 3-Dehydroquinate hydro-lyase, EC 4.2.1.10
   H2O + 3-Dehydroshikimate <=> (-)-3-dehydroquinate  (intracellular)
   Genes: YPD4_3133